ammonia assimilation cycle II in an organism or community that the file does not name
Subsystem of PlantCoreMetabolism v1.3.0 (ljs1002/Cannell-et-al-Marchantia-carbon-conversion-efficiency), a genome-scale metabolic model of an organism or community that the file does not name. It holds 5 reactions.

1. GLUTAMINESYN-RXN:Glutamate--ammonia ligase, EC 6.3.1.2
   0.65 ATP + L-Glutamate + NH3 + 0.35 aATP -> 0.3 aPi + 0.5 aADP + L-Glutamine + 0.55 H+ + 0.5 ADP + 0.7 Pi  (cytoplasm)

2. GLUTAMINESYN-RXN:Glutamate--ammonia ligase, EC 6.3.1.2
   0.9 ATP + L-Glutamate + NH3 + 0.1 aATP -> Pi + 0.8 ADP + L-Glutamine + 0.9 H+ + 0.2 aADP  (mitochondrion)

3. GLUTAMATE-SYNTHASE-FERREDOXIN-RXN:Glutamate synthase (ferredoxin), EC 1.4.7.1
   2 Reduced_ferredoxins + 2-KETOGLUTARATE + 2 H+ + L-Glutamine -> 2 L-Glutamate + 2 Oxidized_ferredoxins  (plastid)

4. GLUTAMINESYN-RXN:Glutamate--ammonia ligase, EC 6.3.1.2
   0.1 aATP + L-Glutamate + 0.9 ATP + NH3 -> 0.8 ADP + 0.2 aADP + 0.9 H+ + Pi + L-Glutamine  (plastid)

5. GLUTAMATE-SYNTHASE-NADH-RXN:NIL, EC 1.4.1.14
   2-KETOGLUTARATE + L-Glutamine + H+ + NADH -> NAD + 2 L-Glutamate  (plastid)